erythritol biosynthesis I in an organism or community that the file does not name
Subsystem of GCA_025147485.1 (dienerlab/2026_strain_course), a genome-scale metabolic model of an organism or community that the file does not name. It holds 5 reactions and 3 genes.

1. Ethanol:NADP+ oxidoreductase, EC 1.1.1.2
   NADP + Ethanol ⇌ H+ + NADPH + Acetaldehyde  (cytosol)
   Genes: CP102263_1_2161 or CP102263_1_427 or CP102263_1_448

2. Glycerol:NADP+ oxidoreductase, EC 1.1.1.21
   NADP + Glycerol ⇌ H+ + NADPH + D-Glyceraldehyde  (cytosol)
   Genes: CP102263_1_2161 or CP102263_1_427 or CP102263_1_448

3. (R)-Mevalonate:NADP+ oxidoreductase, EC 1.1.1.2
   NADPH + Mevaldate → NADP + Mevalonic acid  (cytosol)
   Genes: CP102263_1_2161 or CP102263_1_427 or CP102263_1_448

4. indole-3-ethanol:NADP+ oxidoreductase, EC 1.1.1.2
   NADP + Tryptophol ⇌ H+ + NADPH + Indoleacetaldehyde  (cytosol)
   Genes: CP102263_1_2161 or CP102263_1_427 or CP102263_1_448

5. 6-Hydroxyhexanoate:NADP+ oxidoreductase, EC 1.1.1.2
   NADP + 6-Hydroxyhexanoate ⇌ H+ + NADPH + 6-Oxohexanoate  (cytosol)
   Genes: CP102263_1_2161 or CP102263_1_427 or CP102263_1_448

Genes: CP102263_1_2161, CP102263_1_427, CP102263_1_448